NAD Phosphorylation and Dephosphorylation (SMP0359770)

Organism: Fusobacterium necrophorum D12
Category: Metabolite Pathway / Metabolic
Propagated by homology from SMP0002093

Summary:
NAD kinase is required for converting NAD to NADP in various organisms such as groups of archaea, eubacteria and eukaryotes. For example, NAD kinase has shown its important role for the growth in Salmonella enterica and the importance in E.coli. NADP can be converted back to NAD via facilitation of alkaline phosphatase with water (hydroxylation).